EMBL GEMs Enterococcus pallens ATCC BAA 351: genome-scale metabolic model of Enterococcus pallens ATCC BAA 351
Built automatically with CarveMe from the RefSeq genome (Machado et al. 2018, PMID 30192979).

The model has 1419 reactions, 1028 metabolites and 824 genes. Metabolites by compartment: cytosol 727, extracellular space 168, periplasm 133.
The model file names no subsystems; reactions are grouped by the subsystem or pathway that their identifiers have in BiGG, VMH, KEGG or MetaCyc, so a group may be only a fragment of its pathway.

Subsystems (reactions, genes):
- Exchange and demand reactions: 168, 0
- Cell Envelope Biosynthesis: 113, 42
- Transport: 112, 137
- Glycerophospholipid metabolism: 96, 15
- Nucleotide Salvage Pathway: 87, 45
- Transport, Inner Membrane: 84, 42
- Alternate Carbon Metabolism: 84, 112
- Cofactor and Prosthetic Group Biosynthesis: 82, 62
- Transport, extracellular: 40, 25
- Inorganic Ion Transport and Metabolism: 34, 13
- Transport, Outer Membrane Porin: 31, 1
- Arginine and proline metabolism: 23, 25
- Methionine Metabolism: 23, 16
- Purine and Pyrimidine Biosynthesis: 21, 24
- Glycolysis / Gluconeogenesis: 21, 43
- Tyrosine, Tryptophan, and Phenylalanine Metabolism: 19, 24
- Reactions with no subsystem: 17, 17
- Membrane Lipid Metabolism: 16, 6
- Oxidative Phosphorylation: 15, 11
- Valine, leucine, and isoleucine metabolism: 14, 12
- Amino acids and related molecules: 13, 11
- Threonine and Lysine Metabolism: 13, 17
- Nucleotides and nucleic acids: 12, 7
- Cysteine Metabolism: 12, 11
- Carbohydrates and related molecules: 12, 10
- Folate Metabolism: 12, 11
- Pentose phosphate pathway: 12, 29
- Glycine and Serine Metabolism: 11, 22
- Histidine metabolism: 10, 12
- Pyruvate metabolism: 9, 16
- Murein Recycling: 9, 3
- Transport, Outer Membrane: 7, 1
- Citric Acid Cycle: 7, 9
- Methylglyoxal Metabolism: 7, 12
- Galactose metabolism: 6, 6
- Nucleotide Metabolism: 6, 4
- Alanine and Aspartate Metabolism: 6, 12
- Starch and sucrose metabolism: 6, 6
- Sterol Biosynthesis: 6, 3
- Fatty Acid Metabolism: 6, 0
- Aromatic Compounds Degradation, B Ketoadipate pathway: 5, 1
- Aromatic Compound degradation: 5, 2
- Glycine, serine and threonine metabolism: 5, 3
- Glutamate metabolism: 5, 5
- Nitrogen metabolism: 4, 8
- Butanoate metabolism: 4, 6
- 4 hydroxyphenylacetate catabolism: 4, 2
- Pyrimidine metabolism: 4, 3
- Vitamins and Cofactor Biosynthesis: 4, 3
- Anaplerotic Reactions: 4, 4
- NAD Metabolism: 4, 3
- TCA cycle: 3, 4
- Glycerolipid metabolism: 3, 5
- Purine metabolism: 3, 3
- ATP-driven transport: 3, 8
- Murein Biosynthesis: 3, 5
- Coenzymes and prosthetic groups: 3, 2
- Aromatic Acid Breakdown: 2, 1
- Lipids: 2, 1
- Fatty Acid Degradation: 2, 1
- Amino Acid Metabolism: 2, 4
- Alternate Carbon and Nitrogen source, Amines and Polyamines Metabolism: 2, 2
- Other Amino Acid Metabolism: 2, 3
- Membrane bioenergetics: 2, 1
- Folate biosynthesis: 2, 2
- Fructose and mannose metabolism: 2, 6
- Phosphate and sulfur: 2, 1
- Glucan Metabolism: 2, 1
- Glyoxylate Metabolism: 2, 4
- Glyoxylate and dicarboxylate metabolism: 2, 2
- Tyrosine metabolism: 2, 2
- Central Metabolism: 2, 4
- Biomass and maintenance functions: 2, 4
- Gluconeogenesis: 2, 1
- Glycine, serine, alanine, and threonine metabolism: 2, 2
- Xylan Metabolism: 2, 1
- 1 2 Propanediol Catabolism: 1, 0
- Benzoate degradation: 1, 1
- Carbohydrate Metabolism: 1, 1
- Vitamins & Cofactor Biosynthesis: 1, 1
- Alternate Carbon, Butanediol Metabolism: 1, 4
- Nucleotides: 1, 1
- Purine metabolism (De novo): 1, 2
- Stickland Reaction: 1, 1
- Redox Metabolism: 1, 2
- Phenylalanine, tyrosine and tryptophan biosynthesis: 1, 2
- Urea cycle/amino group metabolism: 1, 1
- ARG transport: 1, 1
- Alanine, aspartate and glutamate metabolism: 1, 1
- Fatty acid activation: 1, 0
- One carbon pool by folate: 1, 0
- Putative Transporters: 1, 1
- Glutathione metabolism: 1, 1
- Anaplerotic Pathway: 1, 0
- Laminarine Metabolism: 1, 1
- Inositol phosphate metabolism: 1, 0
- Energy Metabolism: 1, 2
- Nicotinate and nicotinamide metabolism: 1, 1
- Photorespiration/Glyoxylate Degredation: 1, 0
- Vitamin B6 metabolism: 1, 0
- Pyridoxine Metabolism: 1, 0
- Raffinose Metabolism: 1, 4
- Alternate Carbon source: 1, 1
- Secondary transporters: 1, 1
- Oxidoreduction of electron transfer metabolites: 1, 1
- Sulfur metabolism: 1, 0
- Lipopolysaccharide biosynthesis: 1, 1
- Thiamine metabolism: 1, 1
- Tryptophan metabolism: 1, 4

Biomass reaction Biomass reaction: 0.000215957 10-Formyltetrahydrofolate + 0.497466 L-Alanine + 0.000215957 S-Adenosyl-L-methionine + 0.286451 L-Arginine + 0.233442 L-Asparagine + 0.233442 L-Aspartate + 52.4155 ATP + 0.00504062 Calcium + 0.00504062 Chloride + 0.000557809 Coenzyme A + 9.68419e-05 Co2+ + 0.129292 CTP + 0.000686609 Cu2+ + 0.0886878 L-Cysteine + 0.0253397 DATP + 0.0261638 DCTP + 0.0261638 DGTP + 0.0253397 DTTP + 0.000215957 Flavin adenine dinucleotide oxidized + 0.00650293 Fe2+ + 0.00756142 Fe3+ + 0.254849 L-Glutamine + 0.254849 L-Glutamate + 0.59329 Glycine + 0.208303 GTP + 47.0666 H2O + 0.0917461 L-Histidine + 0.281354 L-Isoleucine + 0.189029 Potassium + 0.436303 L-Leucine + 0.332324 L-Lysine + 0.148832 L-Methionine + 0.00840103 Magnesium + 0.000215957 5,10-Methylenetetrahydrofolate + 0.000669178 Mn2+ + 9.68419e-05 Menaquinol 8 + 0.00177318 Nicotinamide adenine dinucleotide + 0.000432883 Nicotinamide adenine dinucleotide phosphate + 0.179414 L-Phenylalanine + 0.214074 L-Proline + 0.000215957 Pyridoxal 5'-phosphate + 0.000215957 Riboflavin + 0.208977 L-Serine + 0.004201 Sulfate + 0.000215957 5,6,7,8-Tetrahydrofolate + 0.000215957 Thiamine diphosphate + 0.245675 L-Threonine + 0.0550478 L-Tryptophan + 0.133541 L-Tyrosine + 0.0968419 Undecaprenyl-diphospho-N-acetylmuramoyl-(N-acetylglucosamine)-L-ala-D-glu-meso-2,6-diaminopimeloyl-D-ala-D-ala + 0.139553 UTP + 0.409798 L-Valine + 0.000330231 Zinc => 52.2462 ADP + 52.2462 H+ + 52.242 Phosphate + 0.749462 Diphosphate